Pathway: Metabolic pathways - Uloborus diversus (part 9 of 9)
KEGG pathway udv01100
Organism: Uloborus diversus (Eukaryotes > Animals > other Arthropods > Chelicerates)
The steps and any description are KEGG's general ones. This genome's genes are matched to them by orthology.
Only part of this genome's gene assignments is listed here.

Further reactions
* Protein lysine <=> Protein N6-methyl-L-lysine. Protein lysine + S-Adenosyl-L-methionine <=> Protein N6-methyl-L-lysine + S-Adenosyl-L-homocysteine (R03875, EC 2.1.1.354, 2.1.1.355, 2.1.1.356, 2.1.1.357, 2.1.1.360, 2.1.1.361, 2.1.1.367, 2.1.1.60). Catalysed by [histone H3]-lysine9 N-methyltransferase (ecotropic virus integration site 1 protein): 129224032; [histone H3]-lysine9 N-trimethyltransferase SUV39H: Su(var)3-9 (129221009); [histone H3]-lysine9 N-trimethyltransferase EHMT: G9a (129224929); [histone H3]-lysine4/36 N-trimethyltransferase SMYD: 129217781; [histone H3]-lysine79 N-trimethyltransferase: gpp (129218593); [histone H4]-lysine20 N-methyltransferase SETD8: 129218562, 129226092; [histone H3]-lysine27 N-trimethyltransferase EZH2: E(z) (129225237); [histone H3]-lysine36 N-dimethyltransferase SETMAR: 129216747, 129218344, 129218817, 129218958, 129219037, 129219930, 129220286, 129220693, 129223092, 129223102, 129223114, 129223807, 129224254, 129224493, 129224902, 129226816, 129226954, 129226991, 129226998, 129229660, 129229665, 129230206, 129230306, 129230422, 129231037, 129234280, 129234402; calmodulin-lysine N-methyltransferase: 129234405; [histone H3]-lysine4 N-trimethyltransferase PRDM7/9: 129228641, 129228642.
* Protein N6-methyl-L-lysine <=> Protein N6,N6-dimethyl-L-lysine. S-Adenosyl-L-methionine + Protein N6-methyl-L-lysine <=> S-Adenosyl-L-homocysteine + Protein N6,N6-dimethyl-L-lysine (R04866, EC 2.1.1.354, 2.1.1.355, 2.1.1.356, 2.1.1.357, 2.1.1.360, 2.1.1.362, 2.1.1.60). Catalysed by [histone H3]-lysine9 N-trimethyltransferase SUV39H: Su(var)3-9; [histone H3]-lysine9 N-trimethyltransferase EHMT: G9a; [histone H3]-lysine4/36 N-trimethyltransferase SMYD: 129217781; [histone H3]-lysine79 N-trimethyltransferase: gpp; [histone H4]-N-methyl-L-lysine20 N-methyltransferase: 129224476, 129231298; [histone H3]-lysine27 N-trimethyltransferase EZH2: E(z); [histone H3]-lysine36 N-dimethyltransferase SETMAR: 129216747, 129218344, 129218817, 129218958, 129219037, 129219930, 129220286, 129220693, 129223092, 129223102, 129223114, 129223807, 129224254, 129224493, 129224902, 129226816, 129226954, 129226991, 129226998, 129229660, 129229665, 129230206, 129230306, 129230422, 129231037, 129234280, 129234402; calmodulin-lysine N-methyltransferase: 129234405; [histone H3]-lysine4 N-trimethyltransferase PRDM7/9: 129228641, 129228642.
* Protein N6,N6-dimethyl-L-lysine <=> Protein N6,N6,N6-trimethyl-L-lysine. S-Adenosyl-L-methionine + Protein N6,N6-dimethyl-L-lysine <=> S-Adenosyl-L-homocysteine + Protein N6,N6,N6-trimethyl-L-lysine (R04867, EC 2.1.1.354, 2.1.1.355, 2.1.1.356, 2.1.1.360, 2.1.1.366, 2.1.1.60). Catalysed by [histone H3]-lysine9 N-trimethyltransferase SUV39H: Su(var)3-9; [histone H3]-lysine9 N-trimethyltransferase EHMT: G9a; [histone H3]-N6,N6-dimethyl-lysine9 N-methyltransferase: egg (129222062); [histone H3]-lysine4/36 N-trimethyltransferase SMYD: 129217781; [histone H3]-lysine79 N-trimethyltransferase: gpp; [histone H3]-lysine27 N-trimethyltransferase EZH2: E(z); calmodulin-lysine N-methyltransferase: 129234405; [histone H3]-lysine4 N-trimethyltransferase PRDM7/9: 129228641, 129228642.
* Glutaminyl-tRNA <=> L-Glutamyl-tRNA(Gln). Glutaminyl-tRNA + L-Glutamate + Orthophosphate + ADP <=> L-Glutamyl-tRNA(Gln) + L-Glutamine + ATP + H2O (R03905, EC 6.3.5.7). Catalysed by aspartyl-tRNA(Asn)/glutamyl-tRNA(Gln) amidotransferase subunit A: GatA (129217544); aspartyl-tRNA(Asn)/glutamyl-tRNA(Gln) amidotransferase subunit B: 129218779, 129224883; aspartyl-tRNA(Asn)/glutamyl-tRNA(Gln) amidotransferase subunit C: GatC (129234408).
* 3-Hydroxyisovaleryl-CoA <=> 3-Methylcrotonyl-CoA. 3-Hydroxyisovaleryl-CoA <=> 3-Methylcrotonyl-CoA + H2O (R04137, EC 4.2.1.17). Catalysed by enoyl-CoA hydratase: Echs1; enoyl-CoA hydratase / long-chain 3-hydroxyacyl-CoA dehydrogenase: Mtpalpha.
* 2-Acyl-1-alkyl-sn-glycero-3-phosphate <=> 1-Alkyl-2-acylglycerol. 2-Acyl-1-alkyl-sn-glycero-3-phosphate + H2O <=> 1-Alkyl-2-acylglycerol + Orthophosphate (R04162, EC 3.1.3.4). Catalysed by phospholipid phosphatase: 129216013, 129216762, 129226455.
* Globoside <=> alpha-D-Galactosyl-(1->4)-beta-D-galactosyl-(1->4)-beta-D-glucosyl-(1<->1)-ceramide. alpha-D-Galactosyl-(1->4)-beta-D-galactosyl-(1->4)-beta-D-glucosyl-(1<->1)-ceramide + N-Acetyl-D-galactosamine <=> Globoside + H2O (R04184, EC 3.2.1.52). Catalysed by hexosaminidase: 129217176, 129223778, 129224592.
* (2S,3S)-3-Hydroxy-2-methylbutanoyl-CoA <=> 2-Methylacetoacetyl-CoA. (2S,3S)-3-Hydroxy-2-methylbutanoyl-CoA + NAD+ <=> 2-Methylacetoacetyl-CoA + NADH + H+ (R04203, EC 1.1.1.178, 1.1.1.35). Catalysed by 3-hydroxyacyl-CoA dehydrogenase: 129220302; 3-hydroxyacyl-CoA dehydrogenase / 3-hydroxy-2-methylbutyryl-CoA dehydrogenase: 129217412, 129217414, 129217417.
* (2S,3S)-3-Hydroxy-2-methylbutanoyl-CoA <=> 2-Methylbut-2-enoyl-CoA. (2S,3S)-3-Hydroxy-2-methylbutanoyl-CoA <=> 2-Methylbut-2-enoyl-CoA + H2O (R04204, EC 4.2.1.17). Catalysed by enoyl-CoA hydratase: Echs1; enoyl-CoA hydratase / long-chain 3-hydroxyacyl-CoA dehydrogenase: Mtpalpha.
* 2-Methylbut-2-enoyl-CoA <=> (S)-2-Methylbutanoyl-CoA. (S)-2-Methylbutanoyl-CoA + Acceptor <=> 2-Methylbut-2-enoyl-CoA + Reduced acceptor (R03172, EC 1.3.8.1, 1.3.8.7). Catalysed by butyryl-CoA dehydrogenase: 129229317, Arc42; acyl-CoA dehydrogenase: Mcad.
* 2-Aminoethylphosphonate <=> CMP-2-aminoethylphosphonate. CTP + 2-Aminoethylphosphonate <=> Diphosphate + CMP-2-aminoethylphosphonate (R04247, EC 2.7.7.14). Catalysed by ethanolamine-phosphate cytidylyltransferase: Pect.
* CMP-2-aminoethylphosphonate <=> Diacylglyceryl-2-aminoethylphosphonate. CMP-2-aminoethylphosphonate + 1,2-Diacyl-sn-glycerol <=> CMP + Diacylglyceryl-2-aminoethylphosphonate (R04920, EC 2.7.8.1). Catalysed by ethanolaminephosphotransferase: 129218324; choline/ethanolamine phosphotransferase: 129222671, 129230683, 129232369, 129233788.
* trans-3-Hydroxy-L-proline <=> 1-Pyrroline-2-carboxylate. trans-3-Hydroxy-L-proline <=> 1-Pyrroline-2-carboxylate + H2O (R04374, EC 4.2.1.77). Catalysed by trans-L-3-hydroxyproline dehydratase: 129234410.
* O-1-Alk-1-enyl-2-acyl-sn-glycero-3-phosphoethanolamine <=> 1-Alkyl-2-acylglycerophosphoethanolamine. 1-Alkyl-2-acylglycerophosphoethanolamine + 2 Ferrocytochrome b5 + Oxygen + 2 H+ <=> O-1-Alk-1-enyl-2-acyl-sn-glycero-3-phosphoethanolamine + 2 Ferricytochrome b5 + 2 H2O (R04571, EC 1.14.19.77). Catalysed by plasmanylethanolamine desaturase: Kua (129220267).
* O-1-Alk-1-enyl-2-acyl-sn-glycero-3-phosphoethanolamine <=> 1-Alkenyl-2-acylglycerol. O-1-Alk-1-enyl-2-acyl-sn-glycero-3-phosphoethanolamine + CMP <=> 1-Alkenyl-2-acylglycerol + CDP-ethanolamine (R07384, EC 2.7.8.1). Catalysed by ethanolaminephosphotransferase: 129218324; choline/ethanolamine phosphotransferase: 129222671, 129230683, 129232369, 129233788.
* O-1-Alk-1-enyl-2-acyl-sn-glycero-3-phosphoethanolamine <=> 2-Acyl-1-(1-alkenyl)-sn-glycero-3-phosphate. O-1-Alk-1-enyl-2-acyl-sn-glycero-3-phosphoethanolamine + H2O <=> 2-Acyl-1-(1-alkenyl)-sn-glycero-3-phosphate + Ethanolamine (R07385, EC 3.1.4.4). Catalysed by phospholipase D1/2: Pld, 129228613; phospholipase D3/4: 129222176, 129233579.
* Phosphatidylinositol-3,4,5-trisphosphate <=> 1-Phosphatidyl-D-myo-inositol 4,5-bisphosphate. Phosphatidylinositol-3,4,5-trisphosphate + H2O <=> 1-Phosphatidyl-D-myo-inositol 4,5-bisphosphate + Orthophosphate (R04513, EC 3.1.3.67). Catalysed by phosphatidylinositol-3,4,5-trisphosphate 3-phosphatase and dual-specificity protein phosphatase PTEN: 129221940.
* Phosphatidylinositol-3,4,5-trisphosphate <=> 1-Phosphatidyl-D-myo-inositol 4,5-bisphosphate. ATP + 1-Phosphatidyl-D-myo-inositol 4,5-bisphosphate <=> ADP + Phosphatidylinositol-3,4,5-trisphosphate (R04545, EC 2.7.1.153). Catalysed by phosphatidylinositol-4,5-bisphosphate 3-kinase catalytic subunit alpha/beta/delta: Pi3K92E (129224238), 129228462.
* D-Galactosyl-N-acetyl-D-galactosaminyl-(N-acetylneuraminyl)-D-galactosyl-D-glucosylceramide <=> N-Acetyl-D-galactosaminyl-(N-acetylneuraminyl)-D-galactosyl-D-glucosylceramide. D-Galactosyl-N-acetyl-D-galactosaminyl-(N-acetylneuraminyl)-D-galactosyl-D-glucosylceramide + H2O <=> N-Acetyl-D-galactosaminyl-(N-acetylneuraminyl)-D-galactosyl-D-glucosylceramide + D-Galactose (R04633, EC 3.2.1.23). Catalysed by beta-galactosidase: 129227244.
* N-Acetyl-D-galactosaminyl-(N-acetylneuraminyl)-D-galactosyl-D-glucosylceramide <=> GM3. N-Acetyl-D-galactosaminyl-(N-acetylneuraminyl)-D-galactosyl-D-glucosylceramide + H2O <=> GM3 + N-Acetyl-D-galactosamine (R04586, EC 3.2.1.52). Catalysed by hexosaminidase: 129217176, 129223778, 129224592.
* 5-Hydroxyindoleacetaldehyde <=> 5-Hydroxyindoleacetate. 5-Hydroxyindoleacetaldehyde + NAD+ + H2O <=> 5-Hydroxyindoleacetate + H+ + NADH (R04903, EC 1.2.1.3). Catalysed by aldehyde dehydrogenase (NAD+): 129217001, 129220417, 129221428, 129225811; aldehyde dehydrogenase family 9 member A1: 129222163; aldehyde dehydrogenase family 7 member A1: Aldh7A1.
* 5-Hydroxykynurenamine <=> 4,6-Dihydroxyquinoline. 5-Hydroxykynurenamine + H2O + Oxygen <=> 4,6-Dihydroxyquinoline + Ammonia + Hydrogen peroxide + H2O (R04908, EC 1.4.3.4). Catalysed by monoamine oxidase: 129218263.
* 5-Hydroxykynurenamine <=> 5-Hydroxykynurenine. 5-Hydroxykynurenamine + CO2 <=> 5-Hydroxykynurenine (R04909, EC 4.1.1.28). Catalysed by aromatic-L-amino-acid/L-tryptophan decarboxylase: 129216622, 129222844.
* Se-Methyl-L-selenocysteine <=> Methaneselenol. Se-Methyl-L-selenocysteine + H2O <=> Pyruvate + Ammonia + Methaneselenol (R09366, EC 4.4.1.1, 4.4.1.13). Catalysed by kynurenine---oxoglutarate transaminase / cysteine-S-conjugate beta-lyase / glutamine---phenylpyruvate transaminase: Kyat; cystathionine gamma-lyase: 129220725, 129221212.
* L-Selenocystathionine <=> Selenohomocysteine. L-Selenocystathionine + H2O <=> Selenohomocysteine + Ammonia + Pyruvate (R04941, EC 4.4.1.13). Catalysed by kynurenine---oxoglutarate transaminase / cysteine-S-conjugate beta-lyase / glutamine---phenylpyruvate transaminase: Kyat.
* L-Selenomethionine <=> Methaneselenol. L-Selenomethionine + H2O <=> Methaneselenol + Ammonia + 2-Oxobutanoate (R04770, EC 4.4.1.1). Catalysed by cystathionine gamma-lyase: 129220725, 129221212.
* L-Selenomethionine <=> Selenomethionyl-tRNA(Met). ATP + L-Selenomethionine + tRNA(Met) <=> AMP + Diphosphate + Selenomethionyl-tRNA(Met) (R04773, EC 6.1.1.10). Catalysed by methionyl-tRNA synthetase: MetRS (129217117), MetRS-m (129223894).
* D-Urobilinogen <=> Bilirubin beta-diglucuronide. Bilirubin beta-diglucuronide + 2 H2O + 3 Reduced acceptor <=> D-Urobilinogen + 2 D-Glucuronate + 3 Acceptor (R04979, EC 3.2.1.31). Catalysed by beta-glucuronidase: 129217345, 129227894.
* GA1 <=> GA2. GA1 + H2O <=> GA2 + D-Galactose (R05112, EC 3.2.1.23). Catalysed by beta-galactosidase: 129227244.
* GA2 <=> Lactosylceramide. GA2 + H2O <=> Lactosylceramide + N-Acetyl-D-galactosamine (R03492, EC 3.2.1.52). Catalysed by hexosaminidase: 129217176, 129223778, 129224592.
* trans-3-Chloroacrylic acid <=> trans-3-Chloroallyl aldehyde. trans-3-Chloroallyl aldehyde + H2O <=> trans-3-Chloroacrylic acid + 2 H+ (R05237, EC 1.2.1.3). Catalysed by aldehyde dehydrogenase (NAD+): 129217001, 129220417, 129221428, 129225811.
* trans-3-Chloroallyl aldehyde <=> trans-3-Chloro-2-propene-1-ol. trans-3-Chloro-2-propene-1-ol + NAD+ <=> trans-3-Chloroallyl aldehyde + NADH + H+ (R05233, EC 1.1.1.1). Catalysed by S-(hydroxymethyl)glutathione dehydrogenase / alcohol dehydrogenase: Fdh, 129230261, 129230692, 129230693.
* cis-3-Chloroacrylic acid <=> cis-3-Chloroallyl aldehyde. cis-3-Chloroallyl aldehyde + H2O <=> cis-3-Chloroacrylic acid + 2 H+ (R05238, EC 1.2.1.3). Catalysed by aldehyde dehydrogenase (NAD+): 129217001, 129220417, 129221428, 129225811.
* cis-3-Chloroallyl aldehyde <=> cis-3-Chloro-2-propene-1-ol. cis-3-Chloro-2-propene-1-ol + NAD+ <=> cis-3-Chloroallyl aldehyde + NADH + H+ (R05234, EC 1.1.1.1). Catalysed by S-(hydroxymethyl)glutathione dehydrogenase / alcohol dehydrogenase: Fdh, 129230261, 129230692, 129230693.
* Chloroacetic acid <=> Chloroacetaldehyde. Chloroacetaldehyde + NAD+ + H2O <=> Chloroacetic acid + NADH + H+ (R05286, EC 1.2.1.3). Catalysed by aldehyde dehydrogenase (NAD+): 129217001, 129220417, 129221428, 129225811.
* Reduced riboflavin <=> Riboflavin. Reduced riboflavin + NADP+ <=> Riboflavin + NADPH + H+ (R05707, EC 1.5.1.30). Catalysed by biliverdin reductase / flavin reductase: 129229318.
* Forssman antigen <=> Globoside. H2O + Forssman antigen <=> N-Acetyl-D-galactosamine + Globoside (R05966, EC 3.2.1.49). Catalysed by alpha-N-acetylgalactosaminidase: 129218094, 129224581, 129231582.
* Globo-H <=> Galactosylgloboside. GDP-L-fucose + Galactosylgloboside <=> GDP + Globo-H (R05968, EC 2.4.1.69). Catalysed by galactoside 2-L-fucosyltransferase 1/2: 129224795.
* L-Allothreonine <=> Glycine. L-Allothreonine <=> Glycine + Acetaldehyde (R06171, EC 4.1.2.48). Catalysed by threonine aldolase: 129232133, 129232134.
* Gal-TypeIIA glycolipid <=> Type IIIH glycolipid. GDP-L-fucose + Gal-TypeIIA glycolipid <=> GDP + Type IIIH glycolipid (R06031, EC 2.4.1.69). Catalysed by galactoside 2-L-fucosyltransferase 1/2: 129224795.
* 20-HETE <=> Arachidonate. Arachidonate + [Reduced NADPH---hemoprotein reductase] + Oxygen <=> 20-HETE + [Oxidized NADPH---hemoprotein reductase] + H2O (R07041, EC 1.14.14.80). Catalysed by long-chain fatty acid omega-monooxygenase: 129234355.
* 11H-14,15-EETA <=> 15(S)-HPETE. 15(S)-HPETE <=> 11H-14,15-EETA (R07043, EC 1.14.14.1). Catalysed by cytochrome P450 family 2 subfamily J: 129220639, 129220886, 129229762, 129233369, 129234350.
* 15(S)-HPETE <=> (15S)-15-Hydroxy-5,8,11-cis-13-trans-eicosatetraenoate. 2 Glutathione + 15(S)-HPETE <=> Glutathione disulfide + (15S)-15-Hydroxy-5,8,11-cis-13-trans-eicosatetraenoate + H2O (R07035, EC 1.11.1.12). Catalysed by phospholipid-hydroperoxide glutathione peroxidase: 129228176.
* 15(S)-HPETE <=> 15H-11,12-EETA (R07042, EC 1.14.14.1). Catalysed by cytochrome P450 family 2 subfamily J: 129220639, 129220886, 129229762, 129233369, 129234350.
* 15H-11,12-EETA <=> 11,12,15-THETA. 15H-11,12-EETA + H2O <=> 11,12,15-THETA (R07044, EC 1.14.14.1). Catalysed by cytochrome P450 family 2 subfamily J: 129220639, 129220886, 129229762, 129233369, 129234350.
* 11H-14,15-EETA <=> 11,14,15-THETA. 11H-14,15-EETA + H2O <=> 11,14,15-THETA (R07045, EC 1.14.14.1). Catalysed by cytochrome P450 family 2 subfamily J: 129220639, 129220886, 129229762, 129233369, 129234350.
* 19(S)-HETE <=> Arachidonate. Arachidonate + [Reduced NADPH---hemoprotein reductase] + Oxygen <=> 19(S)-HETE + [Oxidized NADPH---hemoprotein reductase] + H2O (R07046, EC 1.14.14.1, 1.14.14.80). Catalysed by cytochrome P450 family 2 subfamily J: 129220639, 129220886, 129229762, 129233369, 129234350; long-chain fatty acid omega-monooxygenase: 129234355.
* 9(10)-EpOME <=> Linoleate. Linoleate + Oxygen + NADPH + H+ <=> 9(10)-EpOME + NADP+ + H2O (R07055, EC 1.14.14.1). Catalysed by cytochrome P450 family 2 subfamily J: 129220639, 129220886, 129229762, 129233369, 129234350; cytochrome P450 family 3 subfamily A: 129219841, 129221989, 129221990, 129222144, 129222876, 129222877, 129223057, 129223061, 129223073, 129223416, 129223442, 129225125.
* 12(13)-EpOME <=> Linoleate. Linoleate + Oxygen + NADPH + H+ <=> 12(13)-EpOME + NADP+ + H2O (R07056, EC 1.14.14.1). Catalysed by cytochrome P450 family 2 subfamily J: 129220639, 129220886, 129229762, 129233369, 129234350; cytochrome P450 family 3 subfamily A: 129219841, 129221989, 129221990, 129222144, 129222876, 129222877, 129223057, 129223061, 129223073, 129223416, 129223442, 129225125.
* 1-(1-Alkenyl)-sn-glycero-3-phosphoethanolamine <=> O-1-Alk-1-enyl-2-acyl-sn-glycero-3-phosphoethanolamine. O-1-Alk-1-enyl-2-acyl-sn-glycero-3-phosphoethanolamine + H2O <=> 1-(1-Alkenyl)-sn-glycero-3-phosphoethanolamine + Carboxylate (R07379, EC 3.1.1.4). Catalysed by secretory phospholipase A2: 129216151, 129220250, 129223001, 129223348, 129224472, 129225871, 129225872, 129231676, 129233377; cytosolic phospholipase A2: 129219214; calcium-independent phospholipase A2: 129232819, 129234595.
* 1-(1-Alkenyl)-sn-glycero-3-phosphoethanolamine <=> 1-(1-Alkenyl)-sn-glycero-3-phosphate. 1-(1-Alkenyl)-sn-glycero-3-phosphoethanolamine + H2O <=> 1-(1-Alkenyl)-sn-glycero-3-phosphate + Ethanolamine (R07388, EC 3.1.4.39). Catalysed by lysophospholipase D: 129221436.
* 9-cis-Retinal <=> 9-cis-Retinoic acid. 9-cis-Retinal + NAD+ + H2O <=> 9-cis-Retinoic acid + NADH + H+ (R08385, EC 1.2.1.36). Catalysed by retinal dehydrogenase: 129234471.
* 9-cis-Retinol <=> 9-cis-Retinal. 9-cis-Retinol + NADP+ <=> 9-cis-Retinal + NADPH + H+ (R08383, EC 1.1.1.-). Catalysed by dehydrogenase/reductase SDR family member 4: Dhrs4; retinol dehydrogenase 12: 129225991, 129232128, 129234187, 129234568.
* N-Acetyl-D-galactosamine <=> N-Acetyl-alpha-D-galactosamine 1-phosphate. N-Acetyl-D-galactosamine + ATP <=> N-Acetyl-alpha-D-galactosamine 1-phosphate + ADP (R08967, EC 2.7.1.157). Catalysed by N-acetylgalactosamine kinase: 129223163.
* Prostaglandin F2alpha <=> Prostaglandin H2. Thioredoxin + Prostaglandin H2 <=> Thioredoxin disulfide + Prostaglandin F2alpha (R09506, EC 1.11.1.20). Catalysed by prostamide/prostaglandin F2alpha synthase: 129228637.
* FADH2 <=> FAD. FAD + NADPH + H+ <=> FADH2 + NADP+ (R09520, EC 1.5.1.30). Catalysed by biliverdin reductase / flavin reductase: 129229318.
* Phosphatidylinositol-3,4,5-trisphosphate <=> 1-Phosphatidyl-1D-myo-inositol 3,4-bisphosphate. Phosphatidylinositol-3,4,5-trisphosphate + H2O <=> 1-Phosphatidyl-1D-myo-inositol 3,4-bisphosphate + Orthophosphate (R09827, EC 3.1.3.36). Catalysed by inositol polyphosphate 5-phosphatase INPP5B/F: 129228228; synaptojanin: Synj.
* Leukotriene C4 <=> Leukotriene D4. Leukotriene C4 + H2O <=> Leukotriene D4 + L-Glutamate (R09875, EC 3.4.19.14). Catalysed by gamma-glutamyltranspeptidase / glutathione hydrolase / leukotriene-C4 hydrolase: 129223302, 129227327.
* 2,3-Epoxymenaquinone <=> Menaquinol. 2,3-Epoxymenaquinone + Gla protein + H2O <=> Menaquinol + Gla protein precursor + CO2 + Oxygen (R09991, EC 4.1.1.90). Catalysed by vitamin K-dependent gamma-carboxylase: 129216381.
* Very-long-chain (3R)-3-hydroxyacyl-CoA <=> Very-long-chain 3-oxoacyl-CoA. Very-long-chain (3R)-3-hydroxyacyl-CoA + NADP+ <=> Very-long-chain 3-oxoacyl-CoA + NADPH + H+ (R10826, EC 1.1.1.330). Catalysed by 17beta-estradiol 17-dehydrogenase / very-long-chain 3-oxoacyl-CoA reductase: 129225245, 129229710.
* Very-long-chain (3R)-3-hydroxyacyl-CoA <=> Very-long-chain trans-2,3-dehydroacyl-CoA. Very-long-chain (3R)-3-hydroxyacyl-CoA <=> Very-long-chain trans-2,3-dehydroacyl-CoA + H2O (R10827, EC 4.2.1.134). Catalysed by very-long-chain (3R)-3-hydroxyacyl-CoA dehydratase: 129224637, 129232337, Hacd1 (129235122).
* 1-Phosphatidyl-1D-myo-inositol 3,5-bisphosphate <=> 1-Phosphatidyl-1D-myo-inositol 5-phosphate. 1-Phosphatidyl-1D-myo-inositol 3,5-bisphosphate + H2O <=> 1-Phosphatidyl-1D-myo-inositol 5-phosphate + Orthophosphate (R10928, EC 3.1.3.95). Catalysed by myotubularin-related protein 1/2: mtm (129231834); myotubularin-related protein 3/4: 129227265; myotubularin-related protein 6/7/8: Mtmr6 (129216856); myotubularin-related protein 14: 129222880.
* 1-Phosphatidyl-1D-myo-inositol 5-phosphate <=> 1-Phosphatidyl-D-myo-inositol 4,5-bisphosphate. ATP + 1-Phosphatidyl-1D-myo-inositol 5-phosphate <=> ADP + 1-Phosphatidyl-D-myo-inositol 4,5-bisphosphate (R05803, EC 2.7.1.149). Catalysed by 1-phosphatidylinositol-5-phosphate 4-kinase: 129223161.
* (S)-2-Aminobutanoate <=> 2-Oxobutanoate. (S)-2-Aminobutanoate + 2-Oxoglutarate <=> 2-Oxobutanoate + L-Glutamate (R10991, EC 2.6.1.42). Catalysed by branched-chain amino acid aminotransferase: 129216859, 129217091, 129218050.
* (S)-2-Aminobutanoate <=> 2-Oxobutanoate. L-Alanine + 2-Oxobutanoate <=> Pyruvate + (S)-2-Aminobutanoate (R10992, EC 2.6.1.44). Catalysed by alanine-glyoxylate transaminase / (R)-3-amino-2-methylpropionate-pyruvate transaminase: 129231106, 129231231.
* (S)-2-Aminobutanoate <=> gamma-L-Glutamyl-L-2-aminobutyrate. ATP + L-Glutamate + (S)-2-Aminobutanoate <=> ADP + Orthophosphate + gamma-L-Glutamyl-L-2-aminobutyrate (R10993, EC 6.3.2.2). Catalysed by glutamate---cysteine ligase catalytic subunit: Gclc; glutamate---cysteine ligase regulatory subunit: Gclm.
* gamma-L-Glutamyl-L-2-aminobutyrate <=> Ophthalmate. ATP + gamma-L-Glutamyl-L-2-aminobutyrate + Glycine <=> ADP + Orthophosphate + Ophthalmate (R10994, EC 6.3.2.3). Catalysed by glutathione synthase: 129230592, 129230594.
* 1-Phosphatidyl-1D-myo-inositol 3,5-bisphosphate <=> 1-Phosphatidyl-1D-myo-inositol 3-phosphate. 1-Phosphatidyl-1D-myo-inositol 3,5-bisphosphate + H2O <=> 1-Phosphatidyl-1D-myo-inositol 3-phosphate + Orthophosphate (R12124, EC 3.1.3.-). Catalysed by phosphatidylinositol 3,5-bisphosphate 5-phosphatase: FIG4 (129224114).
* Polyprenol <=> Dolichol. Dolichol + NADP+ <=> Polyprenol + NADPH + H+ (R12299, EC 1.3.1.94). Catalysed by 3-oxo-5-alpha-steroid 4-dehydrogenase 3 / polyprenol reductase: 129221211.
* Dolichol <=> Dolichyl phosphate. CTP + Dolichol <=> CDP + Dolichyl phosphate (R01018, EC 2.7.1.108). Catalysed by dolichol kinase: Dolk (129224091).
* Dolichol <=> Dolichal. Dolichol + NADP+ <=> Dolichal + NADPH + H+ (R13403, EC 1.1.1.441). Catalysed by polyprenol dehydrogenase [NAD(P)H]: 129224474.
* Dolichal <=> ditrans,polycis-Polyprenal. Dolichal + NADP+ <=> ditrans,polycis-Polyprenal + NADPH + H+ (R13444, EC 1.3.1.94). Catalysed by 3-oxo-5-alpha-steroid 4-dehydrogenase 3 / polyprenol reductase: 129221211.
* C22972 <=> C22966 + Hexadecanoic acid. C22972 + H2O <=> C22966 + Hexadecanoic acid (R12687, EC 3.-.-.-). Catalysed by GPI inositol-deacylase: 129230461.
* C22966 <=> C22967. C22966 + H2O <=> C22967 + Unsaturated fatty acid (R13395, EC 3.1.1.-). Catalysed by post-GPI attachment to proteins factor 3: PGAP3.
* Polyprenol <=> ditrans,polycis-Polyprenal. Polyprenol + NAD+ <=> ditrans,polycis-Polyprenal + NADH + H+ (R13402, EC 1.1.1.441). Catalysed by polyprenol dehydrogenase [NAD(P)H]: 129224474.
* Acyl-[acyl-carrier protein] + Malonyl-[acyl-carrier protein] <=> 3-Oxoacyl-[acyl-carrier protein] + CO2 + Acyl-carrier protein (R02768, EC 2.3.1.179). Catalysed by 3-oxoacyl-[acyl-carrier-protein] synthase II: 129227510.

Other genes on the map
* RFeSP (129229206): cytochrome b-c1 complex subunit Rieske, mitochondrial-like [K00411; EC 7.1.1.8]
* 129228198: ubiquinol-cytochrome c reductase cytochrome c1 subunit [K00413]
* 129227239: cytochrome b-c1 complex subunit 2, mitochondrial-like [K00415]
* UQCR-Q (129217671): ubiquinol-cytochrome c reductase subunit 8 [K00418]
* 129217021: acyl-CoA Delta-9 desaturase-like [K00507; EC 1.14.19.1]
* 129219913: acyl-CoA Delta-9 desaturase-like [K00507; EC 1.14.19.1]
* 129235117: acyl-CoA desaturase-like [K00507; EC 1.14.19.1]
* Hsepi (129217698): D-glucuronyl C5-epimerase B-like [K01793; EC 5.1.3.17]
* ATPsynB (129227506): F-type H+-transporting ATPase subunit b [K02127]
* ATPsynC (129221820): F-type H+-transporting ATPase subunit c [K02128]
* ATPsynE (129223499): F-type H+-transporting ATPase subunit e [K02129]
* ATPsynF (129217426): F-type H+-transporting ATPase subunit f [K02130]
* 129217672: F-type H+-transporting ATPase subunit 6 [K02131]
* blw (129228567): F-type H+-transporting ATPase subunit alpha [K02132]
* ATPsynbeta (129226445): ATP synthase subunit beta, mitochondrial [K02133; EC 7.1.2.2]
* ATPsyndelta (129225198): F-type H+-transporting ATPase subunit delta [K02134]
* ATPsyngamma (129223413): F-type H+-transporting ATPase subunit gamma [K02136]
* ATPsynO (129229222): F-type H+-transporting ATPase subunit O [K02137]
* 129232177: ATP synthase subunit d, mitochondrial-like [K02138]
* 129221947: F-type H+-transporting ATPase subunit g [K02140]
* 129216882: V-type proton ATPase subunit H-like [K02144]
* 129220349: V-type proton ATPase subunit H-like [K02144]
* Vha68-2 (129228114): V-type proton ATPase catalytic subunit A [K02145; EC 7.1.2.2]
* VhaAC39-1 (129230090): V-type H+-transporting ATPase subunit d [K02146]
* Vha55 (129216007): V-type H+-transporting ATPase subunit B [K02147]
* Vha44 (129219290): V-type H+-transporting ATPase subunit C [K02148]
* Vha26 (129229976): V-type H+-transporting ATPase subunit E [K02150]
* 129226033: V-type H+-transporting ATPase subunit e [K02153]
* Vha100-1 (129235132): V-type proton ATPase 116 kDa subunit a 1-like isoform X1 [K02154]
* 129223356: cytochrome c oxidase subunit 4 [K02263]
* COX5A (129224715): cytochrome c oxidase subunit 5a [K02264]
* 129219872: cytochrome c oxidase subunit 6a [K02266]
* COX6B (129234527): cytochrome c oxidase subunit 6b [K02267]
* Oscillin (129234212): glucosamine-6-phosphate isomerase 1-like [K02564; EC 3.5.99.6]
* sfl (129226519): bifunctional heparan sulfate N-deacetylase/N-sulfotransferase-like [K02577; EC 3.5.1.-, 2.8.2.8]
* 129226857: bifunctional heparan sulfate N-deacetylase/N-sulfotransferase-like [K02577; EC 3.5.1.-, 2.8.2.8]
* 129225531: MFS transporter, PAT family, solute carrier family 33 (acetyl-CoA transportor), member 1 [K03372; EC 2.3.1.-]
* 129230184: V-type H+-transporting ATPase 21kDa proteolipid subunit [K03661]
* 129224073: V-type H+-transporting ATPase S1 subunit [K03662]
* 129224525: uncharacterized protein LOC129224525 [K03885; EC 1.6.5.9]
* ND-15 (129221353): NADH dehydrogenase (ubiquinone) Fe-S protein 5 [K03938]
* ND-13A (129220287): NADH dehydrogenase (ubiquinone) Fe-S protein 6 [K03939]
* ND-MLRQ (129217081): NADH dehydrogenase (ubiquinone) 1 alpha subcomplex subunit 4 [K03948]
* ND-13B (129224979): NADH dehydrogenase (ubiquinone) 1 alpha subcomplex subunit 5 [K03949]
* ND-B14 (129227639): NADH dehydrogenase (ubiquinone) 1 alpha subcomplex subunit 6 [K03950]
* 129217339: NADH dehydrogenase (ubiquinone) 1 alpha subcomplex subunit 7 [K03951]
* ND-19 (129217489): NADH dehydrogenase (ubiquinone) 1 alpha subcomplex subunit 8 [K03952]
* ND-39 (129229482): NADH dehydrogenase (ubiquinone) 1 alpha subcomplex subunit 9 [K03953]
* ND-42 (129228728): NADH dehydrogenase (ubiquinone) 1 alpha subcomplex subunit 10 [K03954]
* ND-ACP (129216247): NADH dehydrogenase (ubiquinone) 1 alpha/beta subcomplex 1, acyl-carrier protein [K03955]
* ND-B14.7 (129224459): NADH dehydrogenase (ubiquinone) 1 alpha subcomplex subunit 11 [K03956]
* ND-B12 (129219904): NADH dehydrogenase (ubiquinone) 1 beta subcomplex subunit 3 [K03959]
* ND-B15 (129224296): NADH dehydrogenase (ubiquinone) 1 beta subcomplex subunit 4 [K03960]
* ND-SGDH (129221639): NADH dehydrogenase (ubiquinone) 1 beta subcomplex subunit 5 [K03961]
* ND-B17 (129233026): NADH dehydrogenase (ubiquinone) 1 beta subcomplex subunit 6 [K03962]
* ND-B18 (129224575): NADH dehydrogenase (ubiquinone) 1 beta subcomplex subunit 7 [K03963]
* ND-ASHI (129227717): NADH dehydrogenase (ubiquinone) 1 beta subcomplex subunit 8 [K03964]
* ND-B22 (129229279): NADH dehydrogenase (ubiquinone) 1 beta subcomplex subunit 9 [K03965]
* ND-PDSW (129220917): NADH dehydrogenase (ubiquinone) 1 beta subcomplex subunit 10 [K03966]
* ND-B14.5B (129235148): NADH dehydrogenase (ubiquinone) 1 subunit C2 [K03968]
* GAA1 (129234376): GPI-anchor transamidase subunit GAA1 [K05289]
* PIG-K (129222836): GPI-anchor transamidase subunit K [K05290]
* PIG-S (129224148): GPI-anchor transamidase subunit S [K05291]
* PIG-T (129228405): GPI-anchor transamidase subunit T [K05292]
* PIG-U (129221271): GPI-anchor transamidase subunit U [K05293]
* 129225735: cytochrome c [K08738]
* NP15.6 (129230021): NADH dehydrogenase (ubiquinone) 1 beta subcomplex subunit 11 [K11351]
* 129231376: dihydrolipoamide dehydrogenase-binding protein of pyruvate dehydrogenase complex [K13997]
* 129225052: cytochrome P450 family 307 subfamily A [K14939]
* 129222851: 6-phosphofructo-2-kinase/fructose-2, 6-bisphosphatase-like isoform X1 [K19029; EC 2.7.1.105, 3.1.3.46]
* 129233644: 6-phosphofructo-2-kinase/fructose-2, 6-bisphosphatase 1-like [K19029; EC 2.7.1.105, 3.1.3.46]
* 129234002: 6-phosphofructo-2-kinase/fructose-2, 6-bisphosphatase 1-like isoform X1 [K19029; EC 2.7.1.105, 3.1.3.46]
* 129216621: tyrosine decarboxylase-like [K22329; EC 4.1.1.25]
* Tdc2 (129231199): tyrosine decarboxylase-like [K22329; EC 4.1.1.25]

Modules complete in this genome
* Serine biosynthesis, glycerate-3P => serine (M00020)
* GABA (gamma-Aminobutyrate) shunt (M00027)
* Methionine degradation (M00035)
* Ubiquinone biosynthesis, eukaryotes, 4-hydroxybenzoate + polyprenyl-PP => ubiquinone (M00128)
* Pyrimidine degradation, uracil => beta-alanine, thymine => 3-aminoisobutanoate (M00046)
* De novo purine biosynthesis, PRPP + glutamine => IMP (M00048)
* Adenine ribonucleotide biosynthesis, IMP => ADP,ATP (M00049)
* Guanine ribonucleotide biosynthesis, IMP => GDP,GTP (M00050)
* Pyrimidine ribonucleotide biosynthesis, UMP => UDP/UTP,CDP/CTP (M00052)
* Inositol phosphate metabolism, PI=> PIP2 => Ins(1,4,5)P3 => Ins(1,3,4,5)P4 (M00130)
* Inositol phosphate metabolism, Ins(1,3,4)P3 => phytate (M00132)
* Polyamine biosynthesis, arginine => ornithine => putrescine (M00134)
* Deoxyribonucleotide biosynthesis, ADP/GDP/CDP/UDP => dATP/dGTP/dCTP/dUTP (M00053)
* beta-Oxidation, acyl-CoA synthesis (M00086)
* C1-unit interconversion, eukaryotes (M00141)
* N-glycan precursor biosynthesis (M00055)
* Glycosaminoglycan biosynthesis, linkage tetrasaccharide (M00057)
* Glycosaminoglycan biosynthesis, chondroitin sulfate backbone (M00058)
* Glycosaminoglycan biosynthesis, heparan sulfate backbone (M00059)
* Cysteine biosynthesis, homocysteine + serine => cysteine (M00338)
* Histidine degradation, histidine => N-formiminoglutamate => glutamate (M00045)
* NADH dehydrogenase (ubiquinone) Fe-S protein/flavoprotein complex, mitochondria (M00143)
* Succinate dehydrogenase (ubiquinone) (M00148)
* Citrate cycle, first carbon oxidation, oxaloacetate => 2-oxoglutarate (M00010)
* Citrate cycle, second carbon oxidation, 2-oxoglutarate => oxaloacetate (M00011)
* Glycolysis, core module involving three-carbon compounds (M00002)
* Pentose phosphate pathway (Pentose phosphate cycle) (M00004)
* PRPP biosynthesis, ribose-5P => PRPP (M00005)
* Pentose phosphate pathway, oxidative phase, glucose-6P => ribulose-5P (M00006)
* Glycolysis (Embden-Meyerhof pathway), glucose => pyruvate (M00001)
* Glutathione biosynthesis, glutamate => glutathione (M00118)
* Fatty acid elongation in endoplasmic reticulum (M00415)
* Pentose phosphate pathway, non-oxidative phase, fructose-6P => ribose-5P (M00007)
* Citrate cycle (TCA cycle, Krebs cycle) (M00009)
* Proline biosynthesis, glutamate => proline (M00015)
* Coenzyme A biosynthesis, pantothenate => CoA (M00120)
* C5 isoprenoid biosynthesis, mevalonate pathway (M00095)
* Acylglycerol degradation (M00098)
* Sphingosine biosynthesis (M00099)
* Sphingosine degradation (M00100)
* Propanoyl-CoA metabolism, propanoyl-CoA => succinyl-CoA (M00741)
* UDP-Glc biosynthesis, Glc => UDP-Glc (M00549)
* Glycine cleavage system (M00621)
* Galactose degradation, Leloir pathway, galactose => alpha-D-glucose-1P (M00632)
* UDP-Gal biosynthesis, Gal => UDP-Gal (M00554)
* N-glycan precursor trimming (M00073)
* V-type ATPase, eukaryotes (M00160)
* Keratan sulfate degradation (M00079)
* Fatty acid biosynthesis, initiation (M00082)
* Fatty acid biosynthesis, elongation (M00083)
* Fatty acid elongation in mitochondria (M00085)
* beta-Oxidation (M00087)
* Triacylglycerol biosynthesis (M00089)
* Phosphatidylcholine (PC) biosynthesis, choline => PC (M00090)
* Phosphatidylethanolamine (PE) biosynthesis, ethanolamine => PE (M00092)
* Ceramide biosynthesis (M00094)
* beta-Oxidation, peroxisome, VLCFA (M00861)
* Heme biosynthesis, animals and fungi, glycine => heme (M00868)
* Tetrahydrobiopterin biosynthesis, GTP => BH4 (M00842)
* Glycogen degradation, glycogen => glucose-6P (M00855)
* Glycogen biosynthesis, glucose-1P => glycogen/starch (M00854)
* Lipoic acid biosynthesis, eukaryotes, octanoyl-ACP => dihydrolipoyl-H (M00882)
* Lipoic acid biosynthesis, animals and bacteria, octanoyl-ACP => dihydrolipoyl-H => dihydrolipoyl-E2 (M00883)
* Molybdenum cofactor biosynthesis, GTP => molybdenum cofactor (M00880)
* UDP-GlcNAc biosynthesis, eukaryotes, Fru-6P => UDP-GlcNAc (M00892)
* Pyrimidine deoxyribonucleotide biosynthesis, UDP => dTTP (M00938)
* Proline degradation, proline => glutamate (M00970)
* Proline metabolism (M00972)
* Betaine metabolism, animals, betaine => glycine (M00974)
* GDP-L-Fuc biosynthesis, GDP-Man => GDP-L-Fuc (M01016)
* GPI-anchor remodeling (M00983)
* UDP-GlcNAc biosynthesis, GlcNAc => UDP-GlcNAc (M01003)
* GDP-Man biosynthesis, Man => GDP-Man (M01015)
* GDP-L-Fuc biosynthesis, L-Fuc => GDP-L-Fuc (M01001)
